Organism: Bos taurus
Category: Metabolite Pathway / Metabolic
Propagated by homology from SMP0019225

## Summary
A triglyceride (TG, triacylglycerol, TAG, or triacylglyceride) is an ester derived from glycerol and three fatty acids. Triglycerides are the main constituents of body fat in humans and other animals, as well as vegetable fat. They are also present in the blood to enable the bidirectional transference of adipose fat and blood glucose from the liver, and are a major component of human skin oils. (Wikipedia) De novo biosynthesis of triglycerides is also known as the phosphatidic acid pathway, and it is mainly associated with the liver and adipose tissue. All membrane-localized enzymes are coloured dark green in the image. First, dihydroxyacetone phosphate (or glycerone phosphate) from glycolysis is used by the cytosolic enzyme glycerol-3-phosphate dehydrogenase [NAD(+)] to synthesize sn-glycerol 3-phosphate. Second, the mitochondrial outer membrane enzyme glycerol-3-phosphate acyltransferase esterifies an acyl-group to the sn-1 position of sn-glycerol 3-phosphate to form 1-acyl-sn-glycerol 3-phosphate (lysophosphatidic acid or LPA). The next three steps are localized to the endoplasmic reticulum membrane. The enzyme 1-acyl-sn-glycerol-3-phosphate acyltransferase converts LPA into phosphatidic acid (1,2-diacyl-sn-glycerol 3-phosphate) by esterifying an acyl-group to the sn-2 position of the glycerol backbone. Next, magnesium-dependent phosphatidate phosphatase catalyzes the conversion of phosphatidic acid into diacylglycerol. Last, the enzyme diacylglycerol O-acyltransferase synthesizes triacylglycerol from diacylglycerol and a fatty acyl-CoA.

## Reactions among these elements
1. Dihydroxyacetone phosphate + NADH => Glycerol 3-phosphate + NAD; catalyst: Glycerol-3-phosphate dehydrogenase [NAD(+)], cytoplasmic (GPD1)
2. Eicosanoyl-CoA + Glycerol 3-phosphate => Coenzyme A + LysoPA(20:0/0:0); catalyst: Glycerol-3-phosphate acyltransferase (GNPAT)
3. LysoPA(20:0/0:0) + Linoleoyl-CoA => Coenzyme A + PA(20:0/18:2(9Z,12Z)); catalyst: 1-Acyl-sn-glycerol-3-phosphate acyltransferase
4. PA(20:0/18:2(9Z,12Z)) + Water => DG(20:0/18:2(9Z,12Z)/0:0) + Phosphate; catalyst: Phosphatidate phosphatase
5. DG(20:0/18:2(9Z,12Z)/0:0) + Docosahexaenoyl-CoA => TG(20:0/18:2(9Z,12Z)/22:6(4Z,7Z,10Z,13Z,16Z,19Z)) + Coenzyme A; catalyst: Diacylglycerol O-acyltransferase

## Proteins
Glycerol-3-phosphate dehydrogenase [NAD(+)], cytoplasmic (GPD1, Q5EA88)

## Metabolites
Coenzyme A; DG(20:0/18:2(9Z,12Z)/0:0); Dihydroxyacetone phosphate; Docosahexaenoyl-CoA; Eicosanoyl-CoA; Glycerol 3-phosphate; Hydrogen Ion; Linoleoyl-CoA; LysoPA(20:0/0:0); NAD; NADH; PA(20:0/18:2(9Z,12Z)); Phosphate; TG(20:0/18:2(9Z,12Z)/22:6(4Z,7Z,10Z,13Z,16Z,19Z)); Water

## References
PMID 16305752, PMID 16276094, PMID 11860120, PMID 19393038, PMID 11827942, PMID 12077321

Pathway: De Novo Triacylglycerol Biosynthesis TG(20:0/18:2(9Z,12Z)/22:6(4Z,7Z,10Z,13Z,16Z,19Z)) (SMP0152853)